Path2Models BMID000000140909: Glucosinolate biosynthesis
Organism: Pseudomonas aeruginosa (strain ATCC 15692 / PAO1 / 1C / PRS 101 / LMG 12228)
4 reactions and 4 genes.
The model assigns no subsystems; reactions are grouped by the KEGG pathway of their KEGG reaction, so a group may be only a fragment of its pathway. Arrows are two-way because the pipeline did not curate directions.

1. L-methionine:2-oxo-acid aminotransferase (MNXR18258_i), EC 2.6.1.-, 2.6.1.88
   4-methylthio-2-oxobutanoate + an L-amino acid <=> a 2-oxocarboxylate + L-methionine zwitterion  (intracellular)

2. L-Valine:2-oxoglutarate aminotransferase (MNXR32586_i), EC 2.6.1.42, 2.6.1.6
   3-methyl-2-oxobutanoate + L-glutamate <=> L-valine zwitterion + 2-oxoglutarate  (intracellular)
   Genes: ilvE [PA5013] or PA2828 or ldh [PA3418]

3. L-Isoleucine:2-oxoglutarate aminotransferase (MNXR31743_i), EC 2.6.1.42, 2.6.1.67
   2-oxoglutarate + L-isoleucine zwitterion <=> (S)-3-methyl-2-oxovalerate + L-glutamate  (intracellular)
   Genes: ilvE [PA5013] or ldh [PA3418] or MetaCyc_GCXG_5293_MONOMER

4. L-Leucine:2-oxoglutarate aminotransferase (MNXR31792_i), EC 2.6.1.42, 2.6.1.6, 2.6.1.67
   4-methyl-2-oxopentanoate + L-glutamate <=> L-leucine zwitterion + 2-oxoglutarate  (intracellular)
   Genes: ilvE [PA5013] or ldh [PA3418] or MetaCyc_GCXG_5293_MONOMER